One subsystem of AGORA2 Salmonella enterica subsp enterica serovar Agona str 64 H 00, a genome-scale metabolic model of Salmonella enterica subsp enterica serovar Agona str 64 H 00, version 2.01: 29 reactions and 37 genes.

1. Methyltransferase, EC 2.1.1.-
   5 Methyltetrahydropteroyltri L glutamate + S-Adenosyl-L-homocysteine + H+ <-> S-Adenosyl-L-methionine + Tetrahydropteroyltri L glutamate  (cytosol)
   Genes: WP_000154181.1 or SA64_RS24795

2. S-adenosyl-L-methionine:S-adenosyl-L-methionine 3-amino-3-carboxypropyltransferase
   3 S-Adenosyl-L-methionine <-> 3 5-Methylthioadenosine + 4 H+ + Nicotianamine  (cytosol)
   Genes: WP_001537831.1 or SA64_RS25830

3. Adenosylhomocysteinase, EC 3.3.1.1
   S-Adenosyl-L-homocysteine + H2O <-> Adenosine + L-homocysteine  (cytosol)
   Genes: WP_001007164.1

4. Cystathionine Beta-Synthase, EC 4.2.1.22
   L-homocysteine + L-serine -> L-cystathionine + H2O  (cytosol)
   Genes: 1265632.3.4192_5.peg or 1265632.3.4203_5.peg

5. cystathionine b-lyase, EC 4.4.1.8
   L-cystathionine + H2O -> L-homocysteine + Ammonium + Pyruvate  (cytosol)
   Genes: WP_000130270.1 or SA64_RS07250

6. Methionine Synthase, EC 2.1.1.13
   5-Methyltetrahydrofolate + L-homocysteine -> H+ + L-methionine + 5,6,7,8-Tetrahydrofolate  (cytosol)
   Genes: 1265632.3.3275.peg

7. Methionine Adenosyltransferase, EC 2.5.1.6
   ATP + H2O + L-methionine -> S-Adenosyl-L-methionine + phosphate + Diphosphate  (cytosol)
   Genes: SA64_RS07590

8. methionine g lyase, EC 4.4.1.11
   H2O + L-methionine -> 2-Oxobutanoate + Methanethiol + Ammonium  (cytosol)
   Genes: SA64_RS17825

9. O-succinylhomoserine lyase (elimination), reversible, EC 4.2.99.9
   H2O + O-Succinyl-L-homoserine <-> 2-Oxobutanoate + H+ + Ammonium + Succinate  (cytosol)
   Genes: SA64_RS22895 or WP_000197213.1

10. O-succinylhomoserine lyase reversible, EC 4.2.99.9
   L-cysteine + O-Succinyl-L-homoserine <-> L-cystathionine + H+ + Succinate  (cytosol)
   Genes: WP_000197213.1 or SA64_RS22895

11. L-methionine methanethiol-lyase
   L-methionine <-> 2-Aminobut-2-enoate + Methanethiol  (cytosol)
   Genes: SA64_RS17825

12. L-methionine-S-oxide reductase, reversible, EC 1.8.4.13, 1.8.4.14
   L-Methionine Sulfoxide + Reduced thioredoxin <-> H2O + L-methionine + Oxidized thioredoxin  (cytosol)
   Genes: SA64_RS27215

13. cysteine synthase (Thiosulfate), EC 2.5.1.47
   O-Acetyl-L-serine + Reduced thioredoxin + thiosulfate(2-) <-> Acetate + L-cysteine + H+ + Sulfite + Oxidized thioredoxin  (cytosol)
   Genes: WP_001537831.1 or SA64_RS25830

14. Cysteine Desulfhydrase, EC 4.4.1.1
   L-cysteine + H2O -> Hydrogen sulfide + Ammonium + Pyruvate  (cytosol)
   Genes: WP_000130270.1 or SA64_RS07250

15. cysteine synthase, EC 2.5.1.47
   O-Acetyl-L-serine + Hydrogen sulfide -> Acetate + L-cysteine + H+  (cytosol)
   Genes: 1265632.3.4192_5.peg or 1265632.3.4203_5.peg

16. Cysteine Transaminase, EC 2.6.1.1, 2.6.1.3
   2-Oxoglutarate + L-cysteine <-> L-glutamate + 3-mercaptopyruvate  (cytosol)
   Genes: WP_000612080.1

17. 2-keto-4-methylthiobutyrate transamination, EC 2.6.1.5, 2.6.1.57
   2-keto-4-methylthiobutyrate + L-glutamate -> 2-Oxoglutarate + L-methionine  (cytosol)
   Genes: SA64_RS11380

18. 3-Mercaptopyruvate:Cyanide Sulfurtransferase, EC 2.8.1.2
   3-mercaptopyruvate + Sulfite -> Pyruvate + thiosulfate(2-)  (cytosol)
   Genes: WP_000090724.1 or SA64_RS26340

19. 3-sulfolactate bisulfite-lyase
   3-Sulfolactate <-> H+ + Pyruvate + Sulfite  (cytosol)
   Genes: WP_001237787.1 or SA64_RS12545

20. 3-Mercaptolactate:NAD+ Oxidoreductase, EC 1.1.1.27
   3-Mercaptolactate + NAD+ <-> H+ + 3-mercaptopyruvate + NADH  (cytosol)
   Genes: SA64_RS13900

21. 3-Mercaptopyruvate Sulfurtransferase, EC 2.8.1.2
   hydrogen cyanide + 3-mercaptopyruvate -> H+ + Pyruvate + thiocyanate  (cytosol)
   Genes: SA64_RS26340 or WP_000090724.1

22. O-Acetyl-L-homoserine succinate-lyase (adding cysteine), EC 2.5.1.48
   O-Acetyl-L-homoserine + L-cysteine -> Acetate + L-cystathionine + H+  (cytosol)
   Genes: 1265632.3.3546.peg

23. 5 methyltetrahydropteroyltriglutamate homocysteine S methyltransferase, EC 2.1.1.14
   5 Methyltetrahydropteroyltri L glutamate + L-homocysteine -> L-methionine + Tetrahydropteroyltri L glutamate  (cytosol)
   Genes: 1265632.3.3973_18.peg

24. S-adenosylhomocysteine nucleosidase reversible, EC 3.2.2.9
   S-Adenosyl-L-homocysteine + H2O <-> Adenine + S-Ribosyl-L-homocysteine  (cytosol)
   Genes: SA64_RS26735 and SA64_RS26735

25. S-ribosylhomocysteine cleavage enzyme, EC 4.4.1.21
   S-Ribosyl-L-homocysteine -> 4,5-dihydroxy-2,3-pentanedione + L-homocysteine  (cytosol)
   Genes: WP_001130195.1 or SA64_RS08920

26. homoserine O-succinyltransferase, EC 2.3.1.46
   L-homoserine + Succinyl-CoA -> CoA + O-Succinyl-L-homoserine  (cytosol)
   Genes: 1265632.3.3268.peg

27. RE3009C
   Phosphoadenosine phosphosulfate + Reduced thioredoxin -> 2 H+ + adenosine 3,5-bismonophosphate(4-) + Sulfite + Oxidized thioredoxin  (cytosol)
   Genes: (unknown gene and SA64_RS08320) or WP_001662314.1

28. Serine acetyltransferase (EC 2.3.1.30)
   Acetyl-CoA + L-serine -> O-Acetyl-L-serine + CoA  (cytosol)
   Genes: 1265632.3.1521_1.peg or 1265632.3.3288_1.peg

29. L-Serine Ammonia-Lyase Ec:4.3.1.17
   L-serine -> Ammonium + Pyruvate  (cytosol)
   Genes: WP_000622082.1 or ((SA64_RS17270 or SA64_RS15350 or SA64_RS08160 or SA64_RS20150) and (SA64_RS20150 or SA64_RS17270 or SA64_RS15350 or SA64_RS08160))

Subsystem: Methionine and cysteine metabolism